One subsystem of Path2Models BMID000000140721, a genome-scale metabolic model of Shigella flexneri serotype 5b (strain 8401): 1 reaction and 4 genes.
The model assigns no subsystems; reactions are grouped by the KEGG pathway of their KEGG reaction, so a group may be only a fragment of its pathway. Arrows are two-way because the pipeline did not curate directions.

1. Acetyl-CoA:carbon-dioxide ligase (ADP-forming), EC 6.4.1.2
   H(+) + malonyl-CoA(5-) + ADP + phosphate <=> acetyl-CoA(4-) + ATP + bicarbonate  (intracellular)
   Genes: SFV_0168 or SFV_2385 or SFV_3280 or SFV_3281
   KEGG R00742

Subsystem: Tetracycline biosynthesis